One subsystem of SRR9222461.asm1 (Gibbons-Lab/2021_microbiome_course_data), a genome-scale metabolic model of an organism or community that the file does not name: 29 reactions and 15 genes.
The model file names no subsystems; reactions are grouped by the subsystem or pathway that their identifiers have in BiGG, VMH, KEGG or MetaCyc, so a group may be only a fragment of its pathway.

reaction | equation | compartment | EC | gene rule | PMID
Acireductone dioxygenase | 1,2-Dihydroxy-5-(methylthio)pent-1-en-3-one + O2 => 4-Methylthio-2-oxobutanoate + Formate + H+ | cytosol | 1.13.11.54 | - | -
Methionine transaminase | 4-Methylthio-2-oxobutanoate + L-Glutamate <=> 2-Oxoglutarate + H+ + L-Methionine | cytosol | 2.6.1.5, 2.6.1.57 | k141_32_67 | -
Methionine adenosyltransferase | ATP + H2O + L-Methionine => S-Adenosyl-L-methionine + Phosphate + Diphosphate | cytosol | 2.5.1.6 | k141_49_22 | -
Cytosine 5 methyltransferase | S-Adenosyl-L-methionine + Cytosine <=> 5-Methylcytosine + S-Adenosyl-L-homocysteine + H+ | cytosol | 2.1.1.37 | - | -
S-adenosylhomocysteine nucleosidase | S-Adenosyl-L-homocysteine + H2O => Adenine + S-Ribosyl-L-homocysteine | cytosol | 3.2.2.9 | k141_115_28 or k141_77_119 | -
S-ribosylhomocysteine cleavage enzyme | S-Ribosyl-L-homocysteine => 4,5-dihydroxy-2,3-pentanedione + L-Homocysteine | cytosol | 4.4.1.21 | k141_97_40 | -
4,5-dihydroxy-2,3-pentanedione cyclization (spontaneous) | 4,5-dihydroxy-2,3-pentanedione => (2R,4S)-2-methyl-2,4-dihydroxydihydrofuran-3-one | cytosol | - | none (spontaneous) | -
(2R,4S)-2-methyl-2,3,3,4-tetrahydroxytetrahydrofuran synthesis (spontaneous) | H2O + (2R,4S)-2-methyl-2,4-dihydroxydihydrofuran-3-one => (2R,4S)-2-methyl-2,3,3,4-tetrahydroxytetrahydrofuran | cytosol | - | none (spontaneous) | -
Adenosylhomocysteinase | S-Adenosyl-L-homocysteine + H2O <=> Adenosine + L-Homocysteine | cytosol | 3.3.1.1 | k141_115_28 | -
Cystathionine beta synthase | L-Homocysteine + L-Serine => L-Cystathionine + H2O | cytosol | 4.2.1.22 | k141_91_95 | -
Cystathionine g lyase | L-Cystathionine + H2O => 2-Oxobutanoate + L-Cysteine + Ammonium | cytosol | 4.4.1.1 | k141_80_43 or k141_80_60 | -
Metb1 (rev) | O Acetyl L homoserine + L-Cysteine <=> Acetate + L-Cystathionine + H+ | cytosol | 2.5.1.48 | k141_80_60 | -
HCYSS2 | Acetate + H+ + L-Homocysteine + Sulfite + Oxidized thioredoxin => O Acetyl L homoserine + Reduced thioredoxin + Thiosulfate | cytosol | - | k141_80_60 | -
O acetylhomoserine  thiol  lyase | O Acetyl L homoserine + Methanethiol => Acetate + H+ + L-Methionine | cytosol | 2.5.1.49 | k141_80_60 or (k141_80_43 and k141_91_95) | -
Methionine g lyase | H2O + L-Methionine => 2-Oxobutanoate + Methanethiol + Ammonium | cytosol | 4.4.1.11 | k141_80_60 | -
Methionine oxidation (spontaneous) | Hydrogen peroxide + L-Methionine => H2O + L-Methionine Sulfoxide | cytosol | - | none (spontaneous) | -
L-methionine-S-oxide reductase | L-Methionine Sulfoxide + Reduced thioredoxin => H2O + L-Methionine + Oxidized thioredoxin | cytosol | 1.8.4.13, 1.8.4.14 | k141_154_20 or k141_59_8 | -
MS_1 | L-Homocysteine + 5 Methyltetrahydropteroyltri L glutamate C25H36N8O12 <=> Tetrahydropteroyltri L glutamate C24H34N8O12 + L-Methionine | cytosol | - | k141_148_74 | -
O acetylhomoserine  thiol  lyase | O Acetyl L homoserine + Hydrogen sulfide => Acetate + H+ + L-Homocysteine | cytosol | 2.5.1.49 | k141_80_43 or k141_80_60 | -
Homocysteine S-methyltransferase | S-Adenosyl-L-methionine + L-Homocysteine => S-Adenosyl-L-homocysteine + H+ + L-Methionine | cytosol | 2.1.1.10 | k141_106_57 or k141_133_50 | -
Methionine synthase | 5-Methyltetrahydrofolate + L-Homocysteine => H+ + L-Methionine + 5,6,7,8-Tetrahydrofolate | cytosol | 2.1.1.13 | k141_133_50 or k141_24_76 | -
O succinylhomoserine lyase  H2S | Hydrogen sulfide + O-Succinyl-L-homoserine <=> L-Homocysteine + Succinate + H+ | cytosol | 2.5.1.-, 2.5.1.48 | k141_80_43 | -
O-succinylhomoserine lyase (H2S) | Hydrogen sulfide + O-Succinyl-L-homoserine <=> H+ + L-Homocysteine + Succinate | cytosol | 2.5.1.-, 2.5.1.48 | k141_80_60 | -
L-methionine-R-sulfoxide reductase | L-methionine-R-sulfoxide + Reduced thioredoxin => H2O + L-Methionine + Oxidized thioredoxin | cytosol | 1.8.4.14 | k141_59_8 | -
Cystathionine b-lyase | L-Cystathionine + H2O => L-Homocysteine + Ammonium + Pyruvate | cytosol | 4.4.1.8 | k141_80_43 or k141_80_60 | -
O-succinylhomoserine lyase (L-cysteine) | L-Cysteine + O-Succinyl-L-homoserine => L-Cystathionine + H+ + Succinate | cytosol | 2.5.1.48 | k141_80_43 or k141_80_60 | -
Homoserine O trans acetylase | Acetyl-CoA + L-Homoserine => O Acetyl L homoserine + CoA | cytosol | 2.3.1.31 | k141_80_42 or k141_80_60 | -
Homoserine O-succinyltransferase | L-Homoserine + Succinyl-CoA => CoA + O-Succinyl-L-homoserine | cytosol | 2.3.1.46 | k141_80_42 | -
O succinylhomoserine lyase  elimination   reversible | H2O + O-Succinyl-L-homoserine => 2-Oxobutanoate + H+ + Ammonium + Succinate | cytosol | 2.5.1.48, 4.2.99.9 | k141_80_43 or k141_80_60 | -

Subsystem: Methionine Metabolism